Lactobacillus gallinarum strain HFD4 (Tjmoutinho/Lactobacillus): Primary bile acid biosynthesis
Organism: Lactobacillus gallinarum
4 reactions and 1 gene.
The model file names no subsystems; reactions are grouped by the subsystem or pathway that their identifiers have in BiGG, VMH, KEGG or MetaCyc, so a group may be only a fragment of its pathway.

reaction | equation | compartment | EC | gene rule | PMID
rxn02796_c: chenodeoxycholoyltaurine amidohydrolase | H2O + Taurochenodeoxycholate <=> Taurine + Chenodiol | cytosol | 3.5.1.24, 3.5.1.74 | 52242_._4_._peg_._1187 | -
rxn02015_c: Taurocholate amidohydrolase | H2O + Taurocholate <=> Taurine + Cholate | cytosol | 3.5.1.24 | 52242_._4_._peg_._1187 | -
rxn04068_c: Glycocholate amidohydrolase | H2O + Glycocholate <=> Glycine + Cholate | cytosol | 3.5.1.24 | 52242_._4_._peg_._1187 | -
rxn02795_c: Glycochenodeoxycholate amidohydrolase | H2O + Glycochenodeoxycholate <=> Glycine + Chenodiol | cytosol | 3.5.1.24 | 52242_._4_._peg_._1187 | -